One subsystem of blankName (saracardoso/Metabolic_Models), a genome-scale metabolic model of Homo sapiens: 29 reactions and 29 genes.

- ribose-5-phosphate <-> ribulose-5-phosphate in the endoplasmic reticulum. MAR04351 (EC 5.3.1.6), encoded by RPIA. PMID 14690456, 14988808, 15234337, 2843500. KEGG R01056; MetaNetX MNXR104084, MNXR106809.
- ribose-1-phosphate <-> ribose-5-phosphate in the cytosol. MAR04354 (EC 5.4.2.2, 5.4.2.7), encoded by PGM1 or PGM2. PMID 14953458, 3023765, 5769188, 8050998. KEGG R01057; MetaNetX MNXR103115, MNXR106810.
- ATP + ribose-5-phosphate -> AMP + H+ + PRPP in the cytosol. MAR04052 (EC 2.7.6.1), encoded by PRPS2 or PRPS1 or PRPS1L1. PMID 11101685, 7572345. KEGG R01049; MetaNetX MNXR103215, MNXR106802.
- ADP + H+ + ribose-5-phosphate <-> ATP + ribose in the cytosol. MAR04350 (EC 2.7.1.15), encoded by BABAM2 or RBKS. PMID 13295274, 17618002. KEGG R01051; MetaNetX MNXR103431, MNXR106804.
- H+ + NADH + ribose <-> NAD+ + ribitol in the cytosol. MAR04841 (EC 1.2.1.5), encoded by ALDH3B1 or ALDH3A1 or ALDH3B2 or ALDH1A3. PMID 15234337. MetaNetX MNXR105388.
- ribose-5-phosphate <-> ribulose-5-phosphate in the cytosol. MAR04352 (EC 5.3.1.6), encoded by RPIA. PMID 14690456, 14988808, 15234337, 2843500. KEGG R01056; MetaNetX MNXR104084, MNXR106809.
- 2 ribulose-5-phosphate <-> 2 D-xylulose-5-phosphate in the cytosol. Ribulose 5-Phosphate 3-Epimerase (EC 5.1.3.1), encoded by RPE. PMID 4382012, 13575411.
- D-xylulose-5-phosphate + erythrose-4-phosphate <-> fructose-6-phosphate + GAP in the cytosol. MAR04404 (EC 2.2.1.1), encoded by TKTL1 or TKTL2 or TKT. PMID 234468, 2495942, 2843500, 3089282, 5141430, 7115375, 7154948, 9924800. KEGG R01067; MetaNetX MNXR104869, MNXR106812.
- GAP + sedoheptulose-7-phosphate <-> erythrose-4-phosphate + fructose-6-phosphate in the cytosol. MAR04565 (EC 2.2.1.2), encoded by TALDO1. PMID 8549825. KEGG R08575; MetaNetX MNXR104715.
- 2-deoxy-D-ribose-5-phosphate <-> acetaldehyde + GAP in the cytosol. MAR04398 (EC 4.1.2.4), encoded by DERA. PMID 4989681, 9226884. KEGG R01066; MetaNetX MNXR97787.
- D-xylulose-5-phosphate + ribose-5-phosphate <-> GAP + sedoheptulose-7-phosphate in the cytosol. MAR04501 (EC 2.2.1.1), encoded by TKTL1 or TKTL2 or TKT. PMID 13385248, 2495942. KEGG R01641; MetaNetX MNXR104868, MNXR107105.
- ADP + H+ + sedoheptulose-1,7-bisphosphate <-> ATP + sedoheptulose-7-phosphate in the cytosol. MAR04567 (EC 2.7.1.11), encoded by PFKP or PFKL or PFKM. PMID 4084320, 4272358. KEGG R01843; MetaNetX MNXR102510, MNXR105338.
- H+ + sedoheptulose-1,7-bisphosphate + UDP <-> sedoheptulose-7-phosphate + UTP in the cytosol. MAR04568 (EC 2.7.1.11), encoded by PFKP or PFKL or PFKM. PMID 11945275. MetaNetX MNXR105339.
- D-xylulose-5-phosphate -> ribulose-5-phosphate in the cytosol. MAR04477 (EC 5.1.3.1), encoded by RPE or RPEL1. PMID 15234337, 234468, 2843500. KEGG R01529; MetaNetX MNXR104083. Closed in the default model.
- 2-deoxy-D-ribose-1-phosphate <-> 2-deoxy-D-ribose-5-phosphate in the cytosol. MAR04710 (EC 5.4.2.7), encoded by PGM2 or ST20. PMID 3023765. KEGG R02749; MetaNetX MNXR103116.
- ATP + deoxyribose -> 2-deoxy-D-ribose-5-phosphate + ADP + H+ in the cytosol. MAR08074 (EC 2.7.1.15), encoded by BABAM2 or RBKS. KEGG R02750; MetaNetX MNXR97787.
- NAD+ + D-Arabitol <-> H+ + L-xylulose + NADH in the cytosol. L-Arabinitol 4-Dehydrogenase (EC 3.1.1.4), no gene assigned. PMID 16435225.
- H2O + Glycyl-Phenylalanine -> glycine + phenylalanine in the cytosol. Hydrolysis of Glycylphenylalanine, no gene assigned. MetaNetX MNXR100357. Closed in the default model.
- glucose-6-phosphate + NADP+ -> glucono-1,5-lactone-6-phosphate + H+ + NADPH in the endoplasmic reticulum. MAR04304 (EC 1.1.1.49), encoded by G6PD. PMID 15774558, 16756494, 2753047, 4169027. KEGG R00835; MetaNetX MNXR99907. Closed in the default model.
- glucono-1,5-lactone-6-phosphate + H2O -> 6-phospho-D-gluconate + H+ in the endoplasmic reticulum. MAR04623 (EC 3.1.1.31), encoded by H6PD or PGLS. PMID 3858849, 3932573, 6852020, 971315. KEGG R02035; MetaNetX MNXR102539.
- 6-phospho-D-gluconate + NADP+ -> CO2 + NADPH + ribulose-5-phosphate in the endoplasmic reticulum. MAR04473 (EC 1.1.1.44), encoded by PGD. PMID 12398160, 1504088, 15558954, 16756494, 2753047, 3943305, 6212636, 7194116, 7225115, 7623792. Rhea 10117, 10116; KEGG R01528; MetaNetX MNXR100389.
- glucono-1,5-lactone-6-phosphate + H+ + NADH <-> glucose-6-phosphate + NAD+ in the endoplasmic reticulum. MAR08653 (EC 3.1.1.31), encoded by H6PD or PGLS. KEGG R10520; MetaNetX MNXR99907.
- glucono-1,5-lactone-6-phosphate + H+ + NADPH -> glucose-6-phosphate + NADP+ in the cytosol. MAR04306 (EC 1.1.1.49), encoded by G6PD. PMID 15774558, 16756494, 2753047, 4169027. KEGG R00835; MetaNetX MNXR99907. Closed in the default model.
- 3 glucose-6-phosphate + 3 NADP+ -> 3 glucono-1,5-lactone-6-phosphate + 3 H+ + 3 NADPH in the cytosol. Glucose 6-Phosphate Dehydrogenase, encoded by G6PD. PMID 4382012, 13575411.
- glucono-1,5-lactone-6-phosphate + H2O -> 6-phospho-D-gluconate + H+ in the cytosol. MAR04625 (EC 3.1.1.31), encoded by H6PD or PGLS. PMID 3858849, 3932573, 6852020, 971315. KEGG R02035; MetaNetX MNXR102539.
- 6-phospho-D-gluconate + NADP+ -> CO2 + NADPH + ribulose-5-phosphate in the cytosol. MAR04474 (EC 1.1.1.44), encoded by PGD. PMID 12398160, 1504088, 15558954, 16756494, 2753047, 3943305, 6212636, 7194116, 7225115, 7623792. Rhea 10117, 10116; KEGG R01528; MetaNetX MNXR100389.
- 6-phospho-D-gluconate + ADP + H+ <-> ATP + D-gluconic acid in the cytosol. MAR04476 (EC 2.3.1.57), encoded by SAT1 or SAT2. PMID 10978316. KEGG R01737; MetaNetX MNXR100390.
- 3 6-phospho-D-gluconate + 3 NADP+ -> 3 CO2 + 3 NADPH + 3 ribulose-5-phosphate in the cytosol. Phosphogluconate Dehydrogenase (EC 1.1.1.44), encoded by PGD. PMID 4382012, 13575411.
- 3 glucono-1,5-lactone-6-phosphate + 3 H2O -> 3 6-phospho-D-gluconate + 3 H+ in the cytosol. 6-Phosphogluconolactonase (EC 3.1.1.31), encoded by PGLS. PMID 4382012, 13575411.

Subsystem: Pentose phosphate pathway